837.83 (emmamglass/PATHGENN): Carbon fixation in photosynthetic organisms
Organism: Porphyromonas gingivalis
3 reactions and 3 genes.
The model file names no subsystems; reactions are grouped by the subsystem or pathway that their identifiers have in BiGG, VMH, KEGG or MetaCyc, so a group may be only a fragment of its pathway.
Identifiers like pgi:PG_1748 are KEGG genes, often of other species, which seem to stand in for this genome's matching genes.

1. Transketolase, Putative, EC 2.2.1.1
   D-fructose-6-phosphate + Glyceraldehyde3-phosphate <=> D-Xylulose5-phosphate + D-Erythrose4-phosphate  (cytosol)
   Genes: pgi:PG_1748

2. Sedoheptulose 1,7-Bisphosphate D-Glyceraldehyde-3-Phosphate-Lyase, EC 4.1.2.-, 4.1.2.13
   Glycerone-phosphate + D-Erythrose4-phosphate <=> Sedoheptulose 1,7-bisphosphate  (cytosol)
   Genes: pgi:PG_1755

3. 3-phospho-D-glycerate carboxy-lyase (dimerizing), EC 4.1.1.39
   H2O + CO2 + D-Ribulose 1,5-bisphosphate <=> 2 H+ + 2 3-Phosphoglycerate  (cytosol)
   Genes: pgi:PG_1515

Genes: pgi:PG_1748, pgi:PG_1515, pgi:PG_1755